A KEGG organism pathway
Organism: Gracilibacillus salitolerans (Prokaryotes > Bacteria > Bacilli > Gracilibacillus) (part 2 of 8)
Derived from the reference map by orthology, which does not show that the pathway is active here.

Reaction sequence 8:
2) 1-(5-Phospho-D-ribosyl)-ATP <=> Phosphoribosyl-AMP. 1-(5-Phospho-D-ribosyl)-ATP + H2O <=> Phosphoribosyl-AMP + Diphosphate (R04035, EC 3.6.1.31). Catalysed by phosphoribosyl-AMP cyclohydrolase / phosphoribosyl-ATP pyrophosphohydrolase: GI584_11770.
3) Phosphoribosyl-AMP <=> 5-(5-Phospho-D-ribosylaminoformimino)-1-(5-phosphoribosyl)-imidazole-4-carboxamide. Phosphoribosyl-AMP + H2O <=> 5-(5-Phospho-D-ribosylaminoformimino)-1-(5-phosphoribosyl)-imidazole-4-carboxamide (R04037, EC 3.5.4.19). Catalysed by phosphoribosyl-AMP cyclohydrolase / phosphoribosyl-ATP pyrophosphohydrolase: GI584_11770.
4) 5-(5-Phospho-D-ribosylaminoformimino)-1-(5-phosphoribosyl)-imidazole-4-carboxamide <=> N-(5'-Phospho-D-1'-ribulosylformimino)-5-amino-1-(5''-phospho-D-ribosyl)-4-imidazolecarboxamide (R04640, EC 5.3.1.16). Catalysed by phosphoribosylformimino-5-aminoimidazole carboxamide ribotide isomerase: hisA (GI584_06850).
5) N-(5'-Phospho-D-1'-ribulosylformimino)-5-amino-1-(5''-phospho-D-ribosyl)-4-imidazolecarboxamide <=> D-erythro-1-(Imidazol-4-yl)glycerol 3-phosphate. N-(5'-Phospho-D-1'-ribulosylformimino)-5-amino-1-(5''-phospho-D-ribosyl)-4-imidazolecarboxamide + L-Glutamine <=> D-erythro-1-(Imidazol-4-yl)glycerol 3-phosphate + 1-(5'-Phosphoribosyl)-5-amino-4-imidazolecarboxamide + L-Glutamate (R04558, EC 4.3.2.10). Catalysed by imidazole glycerol-phosphate synthase subunit HisF: hisF (GI584_11765); imidazole glycerol-phosphate synthase subunit HisH: hisH (GI584_11760).
6) D-erythro-1-(Imidazol-4-yl)glycerol 3-phosphate <=> 3-(Imidazol-4-yl)-2-oxopropyl phosphate. D-erythro-1-(Imidazol-4-yl)glycerol 3-phosphate <=> 3-(Imidazol-4-yl)-2-oxopropyl phosphate + H2O (R03457, EC 4.2.1.19). Catalysed by imidazoleglycerol-phosphate dehydratase: hisB (GI584_11755).
7) 3-(Imidazol-4-yl)-2-oxopropyl phosphate <=> L-Histidinol phosphate. L-Histidinol phosphate + 2-Oxoglutarate <=> 3-(Imidazol-4-yl)-2-oxopropyl phosphate + L-Glutamate (R03243, EC 2.6.1.9). Catalysed by histidinol-phosphate aminotransferase: GI584_12425.
8) L-Histidinol phosphate <=> L-Histidinol. L-Histidinol phosphate + H2O <=> L-Histidinol + Orthophosphate (R03013, EC 3.1.3.15). Catalysed by histidinol-phosphatase (PHP family): hisJ (GI584_11735).
9) L-Histidinol <=> L-Histidinal. L-Histidinol + NAD+ <=> L-Histidinal + NADH + H+ (R03012, EC 1.1.1.23). Catalysed by histidinol dehydrogenase: hisD (GI584_11750).
10) L-Histidinal <=> L-Histidine. L-Histidinal + H2O + NAD+ <=> L-Histidine + NADH + H+ (R01163, EC 1.1.1.23). Catalysed by histidinol dehydrogenase: hisD.

Reaction sequence 9:
1) L-Aspartate <=> 4-Phospho-L-aspartate. ATP + L-Aspartate <=> ADP + 4-Phospho-L-aspartate (R00480, EC 2.7.2.4). Catalysed by aspartate kinase: dapG (GI584_11335), GI584_12880.
2) 4-Phospho-L-aspartate <=> L-Aspartate 4-semialdehyde. L-Aspartate 4-semialdehyde + Orthophosphate + NADP+ <=> 4-Phospho-L-aspartate + NADPH + H+ (R02291, EC 1.2.1.11). Catalysed by aspartate-semialdehyde dehydrogenase: asd (GI584_11330).
3) L-Aspartate 4-semialdehyde <=> (2S,4S)-4-Hydroxy-2,3,4,5-tetrahydrodipicolinate. L-Aspartate 4-semialdehyde + Pyruvate <=> (2S,4S)-4-Hydroxy-2,3,4,5-tetrahydrodipicolinate + H2O (R10147, EC 4.3.3.7). Catalysed by 4-hydroxy-tetrahydrodipicolinate synthase: dapA (GI584_05500), dapA (GI584_05525), GI584_05885, dapA (GI584_11340), dapA (GI584_11920).
4) (2S,4S)-4-Hydroxy-2,3,4,5-tetrahydrodipicolinate <=> 2,3,4,5-Tetrahydrodipicolinate. 2,3,4,5-Tetrahydrodipicolinate + NAD+ + H2O <=> (2S,4S)-4-Hydroxy-2,3,4,5-tetrahydrodipicolinate + NADH + H+ (R04198, EC 1.17.1.8). Catalysed by 4-hydroxy-tetrahydrodipicolinate reductase: GI584_12355. Alternatively: 2,3,4,5-Tetrahydrodipicolinate + NADP+ + H2O <=> (2S,4S)-4-Hydroxy-2,3,4,5-tetrahydrodipicolinate + NADPH + H+ (R04199, EC 1.17.1.8). Catalysed by 4-hydroxy-tetrahydrodipicolinate reductase: GI584_12355.
5) 2,3,4,5-Tetrahydrodipicolinate <=> N-Acetyl-L-2-amino-6-oxopimelate. 2,3,4,5-Tetrahydrodipicolinate + Acetyl-CoA + H2O <=> N-Acetyl-L-2-amino-6-oxopimelate + CoA (R04364, EC 2.3.1.89). Catalysed by tetrahydrodipicolinate N-acetyltransferase: dapD (GI584_10165).
6) N-Acetyl-L-2-amino-6-oxopimelate <=> N6-Acetyl-LL-2,6-diaminoheptanedioate. N6-Acetyl-LL-2,6-diaminoheptanedioate + 2-Oxoglutarate <=> N-Acetyl-L-2-amino-6-oxopimelate + L-Glutamate (R04467, EC 2.6.1.-). Catalysed by aminotransferase: GI584_10135.
7) N6-Acetyl-LL-2,6-diaminoheptanedioate <=> LL-2,6-Diaminoheptanedioate. N6-Acetyl-LL-2,6-diaminoheptanedioate + H2O <=> Acetate + LL-2,6-Diaminoheptanedioate (R02733, EC 3.5.1.47). Catalysed by N-acetyldiaminopimelate deacetylase: GI584_10170.
8) LL-2,6-Diaminoheptanedioate <=> meso-2,6-Diaminoheptanedioate (R02735, EC 5.1.1.7). Catalysed by diaminopimelate epimerase: GI584_09465.
9) meso-2,6-Diaminoheptanedioate <=> L-Lysine. meso-2,6-Diaminoheptanedioate <=> L-Lysine + CO2 (R00451, EC 4.1.1.20). Catalysed by diaminopimelate decarboxylase: lysA (GI584_12695).

Reaction sequence 10 (genes listed for only part of it):
1) L-Aspartate <=> 4-Phospho-L-aspartate. Reaction R00480 (dapG, GI584_12880), as in step 1 of reaction sequence 9.
2) 4-Phospho-L-aspartate <=> L-Aspartate 4-semialdehyde. Reaction R02291 (asd), as in step 2 of reaction sequence 9.
3) L-Aspartate 4-semialdehyde <=> L-Homoserine. L-Homoserine + NAD+ <=> L-Aspartate 4-semialdehyde + NADH + H+ (R01773, EC 1.1.1.3). Catalysed by homoserine dehydrogenase: GI584_02840, GI584_09440. Alternatively: L-Homoserine + NADP+ <=> L-Aspartate 4-semialdehyde + NADPH + H+ (R01775, EC 1.1.1.3). Catalysed by homoserine dehydrogenase: GI584_02840, GI584_09440.
4) L-Homoserine <=> O-Succinyl-L-homoserine. Succinyl-CoA + L-Homoserine <=> CoA + O-Succinyl-L-homoserine (R01777, EC 2.3.1.46). Catalysed by homoserine O-succinyltransferase/O-acetyltransferase: metA (GI584_02635).
5) O-Succinyl-L-homoserine <=> L-Cystathionine. O-Succinyl-L-homoserine + L-Cysteine <=> L-Cystathionine + Succinate (R03260, EC 2.5.1.48). Catalysed by cystathionine gamma-synthase: GI584_02835, GI584_15615.
6) From the product of step 3: L-Homoserine <=> O-Phospho-L-homoserine. ATP + L-Homoserine <=> ADP + O-Phospho-L-homoserine (R01771, EC 2.7.1.39). Catalysed by homoserine kinase: GI584_09450.
7) O-Phospho-L-homoserine <=> L-Cystathionine. Reaction R13363. No gene is listed for this step.
8) L-Cystathionine <=> L-Homocysteine. L-Cystathionine + H2O <=> L-Homocysteine + Ammonia + Pyruvate (R01286, EC 4.4.1.13). Catalysed by cysteine-S-conjugate beta-lyase: GI584_15620; cysteine-S-conjugate beta-lyase: GI584_09525.
9) L-Homocysteine <=> L-Methionine. 5-Methyltetrahydrofolate + L-Homocysteine <=> Tetrahydrofolate + L-Methionine (R00946, EC 2.1.1.13). Catalysed by methionine synthase / methylenetetrahydrofolate reductase (NADH): GI584_21555. Alternatively: 5-Methyltetrahydropteroyltri-L-glutamate + L-Homocysteine <=> Tetrahydropteroyltri-L-glutamate + L-Methionine (R04405, EC 2.1.1.14). Catalysed by 5-methyltetrahydropteroyltriglutamate--homocysteine methyltransferase: metE (GI584_21560).

Reaction sequence 11:
1) GTP <=> 2,5-Diamino-6-(5-phospho-D-ribosylamino)pyrimidin-4(3H)-one. GTP + 4 H2O <=> Formate + 2,5-Diamino-6-(5-phospho-D-ribosylamino)pyrimidin-4(3H)-one + 2 Orthophosphate (R00425, EC 3.5.4.25). Catalysed by 3,4-dihydroxy 2-butanone 4-phosphate synthase / GTP cyclohydrolase II: GI584_03030.
2) 2,5-Diamino-6-(5-phospho-D-ribosylamino)pyrimidin-4(3H)-one <=> 5-Amino-6-(5'-phosphoribosylamino)uracil. 2,5-Diamino-6-(5-phospho-D-ribosylamino)pyrimidin-4(3H)-one + H2O <=> 5-Amino-6-(5'-phosphoribosylamino)uracil + Ammonia (R03459, EC 3.5.4.26). Catalysed by diaminohydroxyphosphoribosylaminopyrimidine deaminase / 5-amino-6-(5-phosphoribosylamino)uracil reductase: ribD (GI584_03020).
3) 5-Amino-6-(5'-phosphoribosylamino)uracil <=> 5-Amino-6-(5'-phospho-D-ribitylamino)uracil. 5-Amino-6-(5'-phospho-D-ribitylamino)uracil + NADP+ <=> 5-Amino-6-(5'-phosphoribosylamino)uracil + NADPH + H+ (R03458, EC 1.1.1.193). Catalysed by diaminohydroxyphosphoribosylaminopyrimidine deaminase / 5-amino-6-(5-phosphoribosylamino)uracil reductase: ribD.
4) 5-Amino-6-(5'-phospho-D-ribitylamino)uracil <=> 5-Amino-6-(1-D-ribitylamino)uracil. 5-Amino-6-(5'-phospho-D-ribitylamino)uracil + H2O <=> 5-Amino-6-(1-D-ribitylamino)uracil + Orthophosphate (R07280, EC 3.1.3.104). Catalysed by 5-amino-6-(5-phospho-D-ribitylamino)uracil phosphatase: GI584_04665, GI584_17000.
5) New starting compound: D-Ribulose 5-phosphate <=> L-3,4-Dihydroxybutan-2-one 4-phosphate. D-Ribulose 5-phosphate <=> L-3,4-Dihydroxybutan-2-one 4-phosphate + Formate (R07281, EC 4.1.99.12). Catalysed by 3,4-dihydroxy 2-butanone 4-phosphate synthase / GTP cyclohydrolase II: GI584_03030.
6) 5-Amino-6-(1-D-ribitylamino)uracil + L-3,4-Dihydroxybutan-2-one 4-phosphate <=> 6,7-Dimethyl-8-(D-ribityl)lumazine. 5-Amino-6-(1-D-ribitylamino)uracil + L-3,4-Dihydroxybutan-2-one 4-phosphate <=> 6,7-Dimethyl-8-(D-ribityl)lumazine + 2 H2O + Orthophosphate (R04457, EC 2.5.1.78). Catalysed by 6,7-dimethyl-8-ribityllumazine synthase: GI584_03035.
7) 6,7-Dimethyl-8-(D-ribityl)lumazine <=> Riboflavin. 2 6,7-Dimethyl-8-(D-ribityl)lumazine <=> Riboflavin + 5-Amino-6-(1-D-ribitylamino)uracil (R00066, EC 2.5.1.9). Catalysed by riboflavin synthase: ribE (GI584_03025).
8) Riboflavin <=> FMN. ATP + Riboflavin <=> ADP + FMN (R00549, EC 2.7.1.26). Catalysed by riboflavin kinase / FMN adenylyltransferase: GI584_11295.
9) FMN <=> FAD. ATP + FMN <=> Diphosphate + FAD (R00161, EC 2.7.7.2). Catalysed by riboflavin kinase / FMN adenylyltransferase: GI584_11295.

Reaction sequence 12:
1) Chorismate <=> Isochorismate (R01717, EC 5.4.4.2). Catalysed by menaquinone-specific isochorismate synthase: GI584_09600.
2) Isochorismate <=> 2-Succinyl-5-enolpyruvyl-6-hydroxy-3-cyclohexene-1-carboxylate. Isochorismate + 2-Oxoglutarate <=> 2-Succinyl-5-enolpyruvyl-6-hydroxy-3-cyclohexene-1-carboxylate + CO2 (R08165, EC 2.2.1.9). Catalysed by 2-succinyl-5-enolpyruvyl-6-hydroxy-3-cyclohexene-1-carboxylate synthase: menD (GI584_09605).
3) 2-Succinyl-5-enolpyruvyl-6-hydroxy-3-cyclohexene-1-carboxylate <=> (1R,6R)-6-Hydroxy-2-succinylcyclohexa-2,4-diene-1-carboxylate. 2-Succinyl-5-enolpyruvyl-6-hydroxy-3-cyclohexene-1-carboxylate <=> (1R,6R)-6-Hydroxy-2-succinylcyclohexa-2,4-diene-1-carboxylate + Pyruvate (R08166, EC 4.2.99.20). Catalysed by 2-succinyl-6-hydroxy-2,4-cyclohexadiene-1-carboxylate synthase: menH (GI584_09610).
4) (1R,6R)-6-Hydroxy-2-succinylcyclohexa-2,4-diene-1-carboxylate <=> 2-Succinylbenzoate. 2-Succinylbenzoate + H2O <=> (1R,6R)-6-Hydroxy-2-succinylcyclohexa-2,4-diene-1-carboxylate (R04031, EC 4.2.1.113). Catalysed by o-succinylbenzoate synthase: menC (GI584_21130).
5) 2-Succinylbenzoate <=> 2-Succinylbenzoyl-CoA. ATP + 2-Succinylbenzoate + CoA <=> AMP + Diphosphate + 2-Succinylbenzoyl-CoA (R04030, EC 6.2.1.26). Catalysed by o-succinylbenzoate---CoA ligase: menE (GI584_09620).
6) 2-Succinylbenzoyl-CoA <=> 1,4-Dihydroxy-2-naphthoyl-CoA. 2-Succinylbenzoyl-CoA <=> 1,4-Dihydroxy-2-naphthoyl-CoA + H2O (R07263, EC 4.1.3.36). Catalysed by naphthoate synthase: menB (GI584_09615).
7) 1,4-Dihydroxy-2-naphthoyl-CoA <=> 1,4-Dihydroxy-2-naphthoate. 1,4-Dihydroxy-2-naphthoyl-CoA + H2O <=> 1,4-Dihydroxy-2-naphthoate + CoA (R07262, EC 3.1.2.28). Catalysed by 1,4-dihydroxy-2-naphthoyl-CoA hydrolase: GI584_09590.
8) 1,4-Dihydroxy-2-naphthoate + all-trans-Polyprenyl diphosphate <=> Demethylmenaquinol. all-trans-Polyprenyl diphosphate + 1,4-Dihydroxy-2-naphthoate <=> Demethylmenaquinol + Diphosphate + CO2 (R10757, EC 2.5.1.74). Catalysed by 1,4-dihydroxy-2-naphthoate polyprenyltransferase: GI584_07055, GI584_09595.
9) Demethylmenaquinol <=> Menaquinol. Demethylmenaquinol + S-Adenosyl-L-methionine <=> Menaquinol + S-Adenosyl-L-homocysteine (R09736, EC 2.1.1.163). Catalysed by demethylmenaquinone methyltransferase / 2-methoxy-6-polyprenyl-1,4-benzoquinol methylase: GI584_12460.

Reaction sequence 13:
1) D-Glyceraldehyde 3-phosphate + Pyruvate <=> 1-Deoxy-D-xylulose 5-phosphate. Pyruvate + D-Glyceraldehyde 3-phosphate <=> 1-Deoxy-D-xylulose 5-phosphate + CO2 (R05636, EC 2.2.1.7). Catalysed by 1-deoxy-D-xylulose-5-phosphate synthase: GI584_12925.
2) 1-Deoxy-D-xylulose 5-phosphate <=> 2-C-Methyl-D-erythritol 4-phosphate. 2-C-Methyl-D-erythritol 4-phosphate + NADP+ <=> 1-Deoxy-D-xylulose 5-phosphate + NADPH + H+ (R05688, EC 1.1.1.267). Catalysed by 1-deoxy-D-xylulose-5-phosphate reductoisomerase: GI584_11235.
3) 2-C-Methyl-D-erythritol 4-phosphate <=> 4-(Cytidine 5'-diphospho)-2-C-methyl-D-erythritol. 2-C-Methyl-D-erythritol 4-phosphate + CTP <=> 4-(Cytidine 5'-diphospho)-2-C-methyl-D-erythritol + Diphosphate (R05633, EC 2.7.7.60). Catalysed by 2-C-methyl-D-erythritol 4-phosphate cytidylyltransferase: GI584_00795.
4) 4-(Cytidine 5'-diphospho)-2-C-methyl-D-erythritol <=> 2-Phospho-4-(cytidine 5'-diphospho)-2-C-methyl-D-erythritol. 4-(Cytidine 5'-diphospho)-2-C-methyl-D-erythritol + ATP <=> 2-Phospho-4-(cytidine 5'-diphospho)-2-C-methyl-D-erythritol + ADP (R05634, EC 2.7.1.148). Catalysed by 4-diphosphocytidyl-2-C-methyl-D-erythritol kinase: GI584_00460.
5) 2-Phospho-4-(cytidine 5'-diphospho)-2-C-methyl-D-erythritol <=> 2-C-Methyl-D-erythritol 2,4-cyclodiphosphate. 2-Phospho-4-(cytidine 5'-diphospho)-2-C-methyl-D-erythritol <=> 2-C-Methyl-D-erythritol 2,4-cyclodiphosphate + CMP (R05637, EC 4.6.1.12). Catalysed by 2-C-methyl-D-erythritol 2,4-cyclodiphosphate synthase: GI584_00800.
6) 2-C-Methyl-D-erythritol 2,4-cyclodiphosphate <=> 1-Hydroxy-2-methyl-2-butenyl 4-diphosphate. 2-C-Methyl-D-erythritol 2,4-cyclodiphosphate + 2 Reduced ferredoxin <=> 1-Hydroxy-2-methyl-2-butenyl 4-diphosphate + H2O + 2 Oxidized ferredoxin (R08689, EC 1.17.7.1). Catalysed by (E)-4-hydroxy-3-methylbut-2-enyl-diphosphate synthase: ispG (GI584_13265). Alternatively: 1-Hydroxy-2-methyl-2-butenyl 4-diphosphate + H2O + Oxidized flavodoxin <=> 2-C-Methyl-D-erythritol 2,4-cyclodiphosphate + Reduced flavodoxin (R10859, EC 1.17.7.3). Catalysed by (E)-4-hydroxy-3-methylbut-2-enyl-diphosphate synthase: ispG.
7) 1-Hydroxy-2-methyl-2-butenyl 4-diphosphate <=> Isopentenyl diphosphate. 1-Hydroxy-2-methyl-2-butenyl 4-diphosphate + 2 Reduced ferredoxin + 2 H+ <=> Isopentenyl diphosphate + 2 Oxidized ferredoxin + H2O (R05884, EC 1.17.7.4). Catalysed by 4-hydroxy-3-methylbut-2-en-1-yl diphosphate reductase: GI584_13295.
8) Isopentenyl diphosphate <=> Dimethylallyl diphosphate (R01123, EC 5.3.3.2). Catalysed by isopentenyl-diphosphate Delta-isomerase: GI584_02765.

Reaction sequence 14:
1) L-Glutamyl-tRNA(Glu) <=> (S)-4-Amino-5-oxopentanoate. L-Glutamyl-tRNA(Glu) + NADPH + H+ <=> (S)-4-Amino-5-oxopentanoate + tRNA(Glu) + NADP+ (R04109, EC 1.2.1.70). Catalysed by glutamyl-tRNA reductase: GI584_14590.
2) (S)-4-Amino-5-oxopentanoate <=> 5-Aminolevulinate. 5-Aminolevulinate <=> (S)-4-Amino-5-oxopentanoate (R02272, EC 5.4.3.8). Catalysed by glutamate-1-semialdehyde 2,1-aminomutase: GI584_05010, hemL (GI584_14565).
3) 5-Aminolevulinate <=> Porphobilinogen. 2 5-Aminolevulinate <=> Porphobilinogen + 2 H2O (R00036, EC 4.2.1.24). Catalysed by porphobilinogen synthase: hemB (GI584_14570).
4) Porphobilinogen <=> Hydroxymethylbilane. 4 Porphobilinogen + H2O <=> Hydroxymethylbilane + 4 Ammonia (R00084, EC 2.5.1.61). Catalysed by hydroxymethylbilane synthase: hemC (GI584_14580).
5) Hydroxymethylbilane <=> Uroporphyrinogen III. Hydroxymethylbilane <=> Uroporphyrinogen III + H2O (R03165, EC 4.2.1.75). Catalysed by uroporphyrinogen-III synthase: GI584_14575.
6) Uroporphyrinogen III <=> Coproporphyrinogen III. Uroporphyrinogen III <=> Coproporphyrinogen III + 4 CO2 (R03197, EC 4.1.1.37). Catalysed by uroporphyrinogen decarboxylase: hemE (GI584_17320).
7) Coproporphyrinogen III <=> Coproporphyrin III. Coproporphyrinogen III + 3 Oxygen <=> Coproporphyrin III + 3 Hydrogen peroxide (R04178, EC 1.3.3.15). Catalysed by protoporphyrinogen/coproporphyrinogen III oxidase: hemY (GI584_17310).
8) Coproporphyrin III <=> Fe-coproporphyrin III. Fe-coproporphyrin III + 2 H+ <=> Coproporphyrin III + Fe2+ (R11329, EC 4.99.1.9). Catalysed by protoporphyrin/coproporphyrin ferrochelatase: hemH (GI584_17315).
9) Fe-coproporphyrin III <=> Heme. Fe-coproporphyrin III + 2 Hydrogen peroxide <=> Heme + 2 CO2 + 4 H2O (R11522, EC 1.3.98.5). Catalysed by hydrogen peroxide-dependent heme synthase: GI584_21150.

Reaction sequence 15:
1) Sulfur-carrier protein <=> Adenylyl-[sulfur-carrier protein]. Sulfur-carrier protein + ATP <=> Adenylyl-[sulfur-carrier protein] + Diphosphate (R07459, EC 2.7.7.73). Catalysed by sulfur carrier protein ThiS adenylyltransferase: GI584_17345.
2) Adenylyl-[sulfur-carrier protein] <=> Thiocarboxy-[sulfur-carrier protein]. [Enzyme]-S-sulfanylcysteine + Adenylyl-[sulfur-carrier protein] + Reduced acceptor <=> AMP + Thiocarboxy-[sulfur-carrier protein] + [Enzyme]-cysteine + Acceptor (R07461, EC 2.8.1.4). Catalysed by tRNA uracil 4-sulfurtransferase: thiI (GI584_15270).
3) New starting compound: Glycine <=> Iminoglycine. Glycine + Oxygen <=> Iminoglycine + Hydrogen peroxide (R07463, EC 1.4.3.19). Catalysed by glycine oxidase: thiO (GI584_17360).
4) 1-Deoxy-D-xylulose 5-phosphate + Iminoglycine + Thiocarboxy-[sulfur-carrier protein] <=> 2-[(2R,5Z)-2-Carboxy-4-methylthiazol-5(2H)-ylidene]ethyl phosphate. 1-Deoxy-D-xylulose 5-phosphate + Iminoglycine + Thiocarboxy-[sulfur-carrier protein] <=> 2-[(2R,5Z)-2-Carboxy-4-methylthiazol-5(2H)-ylidene]ethyl phosphate + Sulfur-carrier protein + 2 H2O (R10247, EC 2.8.1.10). Catalysed by thiazole synthase: GI584_17350.
5) 2-[(2R,5Z)-2-Carboxy-4-methylthiazol-5(2H)-ylidene]ethyl phosphate <=> 2-(2-Carboxy-4-methylthiazol-5-yl)ethyl phosphate (R09977, EC 5.3.99.10). Catalysed by thiazole tautomerase (transcriptional regulator TenI): GI584_17365.
6) New starting compound: Aminoimidazole ribotide <=> 4-Amino-2-methyl-5-(phosphooxymethyl)pyrimidine. Aminoimidazole ribotide + S-Adenosyl-L-methionine <=> 4-Amino-2-methyl-5-(phosphooxymethyl)pyrimidine + 5'-Deoxyadenosine + L-Methionine + Formate + CO (R03472, EC 4.1.99.17). Catalysed by phosphomethylpyrimidine synthase: thiC (GI584_09055).
7) 4-Amino-2-methyl-5-(phosphooxymethyl)pyrimidine <=> 4-Amino-5-hydroxymethyl-2-methylpyrimidine diphosphate. ATP + 4-Amino-2-methyl-5-(phosphooxymethyl)pyrimidine <=> ADP + 4-Amino-5-hydroxymethyl-2-methylpyrimidine diphosphate (R04509, EC 2.7.4.7). Catalysed by hydroxymethylpyrimidine/phosphomethylpyrimidine kinase: thiD (GI584_02930), thiD (GI584_02955).
8) 4-Amino-5-hydroxymethyl-2-methylpyrimidine diphosphate + 2-(2-Carboxy-4-methylthiazol-5-yl)ethyl phosphate <=> Thiamin monophosphate. 4-Amino-5-hydroxymethyl-2-methylpyrimidine diphosphate + 2-(2-Carboxy-4-methylthiazol-5-yl)ethyl phosphate <=> Thiamin monophosphate + Diphosphate + CO2 (R10712, EC 2.5.1.3). Catalysed by thiamine-phosphate pyrophosphorylase: GI584_02940.
9) Thiamin monophosphate <=> Thiamin diphosphate. ATP + Thiamin monophosphate <=> ADP + Thiamin diphosphate (R00617, EC 2.7.4.16). Catalysed by thiamine-monophosphate kinase: thiL (GI584_03350).

Reaction sequence 16:
1) ADP <=> dADP. dADP + Thioredoxin disulfide + H2O <=> Thioredoxin + ADP (R02017, EC 1.17.4.1). Catalysed by ribonucleoside-diphosphate reductase alpha chain: GI584_07015, GI584_21600, GI584_21605; ribonucleoside-diphosphate reductase beta chain: GI584_07010.
2) dADP <=> dATP. ATP + dADP <=> ADP + dATP (R01137, EC 2.7.4.6). Catalysed by nucleoside-diphosphate kinase: GI584_12450.
3) New starting compound: GDP <=> dGDP. dGDP + Thioredoxin disulfide + H2O <=> GDP + Thioredoxin (R02019, EC 1.17.4.1). Catalysed by ribonucleoside-diphosphate reductase alpha chain: GI584_07015, GI584_21600, GI584_21605; ribonucleoside-diphosphate reductase beta chain: GI584_07010.
4) dGDP <=> dGTP. ATP + dGDP <=> ADP + dGTP (R01857, EC 2.7.4.6). Catalysed by nucleoside-diphosphate kinase: GI584_12450.
5) New starting compound: CDP <=> dCDP. dCDP + Thioredoxin disulfide + H2O <=> Thioredoxin + CDP (R02024, EC 1.17.4.1). Catalysed by ribonucleoside-diphosphate reductase alpha chain: GI584_07015, GI584_21600, GI584_21605; ribonucleoside-diphosphate reductase beta chain: GI584_07010.
6) dCDP <=> dCTP. ATP + dCDP <=> ADP + dCTP (R02326, EC 2.7.4.6). Catalysed by nucleoside-diphosphate kinase: GI584_12450.
7) New starting compound: UDP <=> dUDP. dUDP + Thioredoxin disulfide + H2O <=> Thioredoxin + UDP (R02018, EC 1.17.4.1). Catalysed by ribonucleoside-diphosphate reductase alpha chain: GI584_07015, GI584_21600, GI584_21605; ribonucleoside-diphosphate reductase beta chain: GI584_07010.
8) dUDP <=> dUTP. ATP + dUDP <=> ADP + dUTP (R02331, EC 2.7.4.6). Catalysed by nucleoside-diphosphate kinase: GI584_12450.

Reaction sequence 17:
1) Oxaloacetate <=> Phosphoenolpyruvate. ATP + Oxaloacetate <=> ADP + Phosphoenolpyruvate + CO2 (R00341, EC 4.1.1.49). Catalysed by phosphoenolpyruvate carboxykinase (ATP): pckA (GI584_23500).
2) Phosphoenolpyruvate <=> 2-Phospho-D-glycerate. Reaction R00658 (GI584_08975), as in step 9 of reaction sequence 4.
3) 2-Phospho-D-glycerate <=> 3-Phospho-D-glycerate. Reaction R01518 (GI584_04405, GI584_10745, GI584_12070, GI584_08970), as in step 8 of reaction sequence 4.
4) 3-Phospho-D-glycerate <=> 3-Phospho-D-glyceroyl phosphate. Reaction R01512 (pgk), as in step 7 of reaction sequence 4.
5) 3-Phospho-D-glyceroyl phosphate <=> D-Glyceraldehyde 3-phosphate. Reaction R01061 (gap), as in step 6 of reaction sequence 4.
6) D-Glyceraldehyde 3-phosphate <=> Glycerone phosphate. Reaction R01015 (GI584_08965), as in step 5 of reaction sequence 4.
7) Glycerone phosphate + D-Glyceraldehyde 3-phosphate <=> D-Fructose 1,6-bisphosphate. Reaction R01068 (GI584_06060, GI584_06280, GI584_18530, GI584_19435, GI584_20280, GI584_20290, fba), as in step 4 of reaction sequence 4.
8) D-Fructose 1,6-bisphosphate <=> D-Fructose 6-phosphate. D-Fructose 1,6-bisphosphate + H2O <=> D-Fructose 6-phosphate + Orthophosphate (R00762, EC 3.1.3.11). Catalysed by fructose-1,6-bisphosphatase II: glpX (GI584_20975); fructose-1,6-bisphosphatase III: GI584_06480.

Reaction sequence 18:
1) L-Glutamyl-tRNA(Glu) <=> (S)-4-Amino-5-oxopentanoate. Reaction R04109 (GI584_14590), as in step 1 of reaction sequence 14.
2) (S)-4-Amino-5-oxopentanoate <=> 5-Aminolevulinate. Reaction R02272 (GI584_05010, hemL), as in step 2 of reaction sequence 14.
3) 5-Aminolevulinate <=> Porphobilinogen. Reaction R00036 (hemB), as in step 3 of reaction sequence 14.
4) Porphobilinogen <=> Hydroxymethylbilane. Reaction R00084 (hemC), as in step 4 of reaction sequence 14.
5) Hydroxymethylbilane <=> Uroporphyrinogen III. Reaction R03165 (GI584_14575), as in step 5 of reaction sequence 14.
6) Uroporphyrinogen III <=> Precorrin 2. 2 S-Adenosyl-L-methionine + Uroporphyrinogen III <=> 2 S-Adenosyl-L-homocysteine + Precorrin 2 (R03194, EC 2.1.1.107). Catalysed by uroporphyrin-III C-methyltransferase: cobA (GI584_09905), cobA (GI584_15605).
7) Precorrin 2 <=> Sirohydrochlorin. Precorrin 2 + NAD+ <=> Sirohydrochlorin + NADH + H+ (R03947, EC 1.3.1.76). Catalysed by precorrin-2 dehydrogenase: GI584_09920.
8) Sirohydrochlorin <=> Siroheme. Siroheme + 2 H+ <=> Fe2+ + Sirohydrochlorin (R02864, EC 4.99.1.4). Catalysed by sirohydrochlorin ferrochelatase: GI584_09910.

Reaction sequence 19:
1) GTP <=> Formamidopyrimidine nucleoside triphosphate. Reaction R00428 (GI584_11705), as in step 1 of reaction sequence 2.
2) Formamidopyrimidine nucleoside triphosphate <=> 2,5-Diaminopyrimidine nucleoside triphosphate. Reaction R05046 (GI584_11705), as in step 2 of reaction sequence 2.
3) 2,5-Diaminopyrimidine nucleoside triphosphate <=> 2,5-Diamino-6-(5'-triphosphoryl-3',4'-trihydroxy-2'-oxopentyl)-amino-4-oxopyrimidine. Reaction R05048 (GI584_11705), as in step 3 of reaction sequence 2.
4) 2,5-Diamino-6-(5'-triphosphoryl-3',4'-trihydroxy-2'-oxopentyl)-amino-4-oxopyrimidine <=> 7,8-Dihydroneopterin 3'-triphosphate. Reaction R04639 (GI584_11705), as in step 4 of reaction sequence 2.
5) 7,8-Dihydroneopterin 3'-triphosphate <=> 6-Carboxy-5,6,7,8-tetrahydropterin. 7,8-Dihydroneopterin 3'-triphosphate + H2O <=> 6-Carboxy-5,6,7,8-tetrahydropterin + Acetaldehyde + Triphosphate (R09959, EC 4.1.2.50). Catalysed by 6-pyruvoyltetrahydropterin/6-carboxytetrahydropterin synthase: queD (GI584_16325).
6) 6-Carboxy-5,6,7,8-tetrahydropterin <=> 7-Carboxy-7-carbaguanine. 6-Carboxy-5,6,7,8-tetrahydropterin <=> 7-Carboxy-7-carbaguanine + Ammonia (R10002, EC 4.3.99.3). Catalysed by 7-carboxy-7-deazaguanine synthase: queE (GI584_16320).
7) 7-Carboxy-7-carbaguanine <=> 7-Cyano-7-carbaguanine. 2 ATP + Ammonia + 7-Carboxy-7-carbaguanine <=> 2 AMP + 2 Diphosphate + 7-Cyano-7-carbaguanine (R09978, EC 6.3.4.20). Catalysed by 7-cyano-7-deazaguanine synthase: queC (GI584_16330).
8) 7-Cyano-7-carbaguanine <=> 7-Aminomethyl-7-carbaguanine. 7-Aminomethyl-7-carbaguanine + 2 NADP+ <=> 7-Cyano-7-carbaguanine + 2 NADPH + 2 H+ (R07605, EC 1.7.1.13). Catalysed by 7-cyano-7-deazaguanine reductase: queF (GI584_22610).

Reaction sequence 20:
1) Phosphoenolpyruvate + D-Erythrose 4-phosphate <=> 2-Dehydro-3-deoxy-D-arabino-heptonate 7-phosphate. Phosphoenolpyruvate + D-Erythrose 4-phosphate + H2O <=> 2-Dehydro-3-deoxy-D-arabino-heptonate 7-phosphate + Orthophosphate (R01826, EC 2.5.1.54). Catalysed by 3-deoxy-7-phosphoheptulonate synthase / chorismate mutase: aroF (GI584_15405), aroF (GI584_23005).
2) 2-Dehydro-3-deoxy-D-arabino-heptonate 7-phosphate <=> 3-Dehydroquinate. 2-Dehydro-3-deoxy-D-arabino-heptonate 7-phosphate <=> 3-Dehydroquinate + Orthophosphate (R03083, EC 4.2.3.4). Catalysed by 3-dehydroquinate synthase: GI584_12435.
3) 3-Dehydroquinate <=> 3-Dehydroshikimate. 3-Dehydroquinate <=> 3-Dehydroshikimate + H2O (R03084, EC 4.2.1.10). Catalysed by 3-dehydroquinate dehydratase II: aroQ (GI584_13025).
4) 3-Dehydroshikimate <=> Shikimate. Shikimate + NADP+ <=> 3-Dehydroshikimate + NADPH + H+ (R02413, EC 1.1.1.25). Catalysed by shikimate dehydrogenase: aroE (GI584_13745).
5) Shikimate <=> Shikimate 3-phosphate. ATP + Shikimate <=> ADP + Shikimate 3-phosphate (R02412, EC 2.7.1.71). Catalysed by shikimate kinase: GI584_13070.
6) Shikimate 3-phosphate <=> 5-O-(1-Carboxyvinyl)-3-phosphoshikimate. Phosphoenolpyruvate + Shikimate 3-phosphate <=> Orthophosphate + 5-O-(1-Carboxyvinyl)-3-phosphoshikimate (R03460, EC 2.5.1.19). Catalysed by 3-phosphoshikimate 1-carboxyvinyltransferase: aroA (GI584_12415).
7) 5-O-(1-Carboxyvinyl)-3-phosphoshikimate <=> Chorismate. 5-O-(1-Carboxyvinyl)-3-phosphoshikimate <=> Chorismate + Orthophosphate (R01714, EC 4.2.3.5). Catalysed by chorismate synthase: aroC (GI584_12440).

Reaction sequence 21:
1) D-Fructose 6-phosphate <=> D-Glucosamine 6-phosphate. L-Glutamine + D-Fructose 6-phosphate <=> L-Glutamate + D-Glucosamine 6-phosphate (R00768, EC 2.6.1.16). Catalysed by glutamine---fructose-6-phosphate transaminase (isomerizing): glmS (GI584_01270).
2) D-Glucosamine 6-phosphate <=> alpha-D-Glucosamine 1-phosphate. alpha-D-Glucosamine 1-phosphate <=> D-Glucosamine 6-phosphate (R02060, EC 5.4.2.10). Catalysed by phosphoglucosamine mutase: GI584_01265.
3) alpha-D-Glucosamine 1-phosphate <=> N-Acetyl-alpha-D-glucosamine 1-phosphate. Acetyl-CoA + alpha-D-Glucosamine 1-phosphate <=> CoA + N-Acetyl-alpha-D-glucosamine 1-phosphate (R05332, EC 2.3.1.157). Catalysed by bifunctional UDP-N-acetylglucosamine pyrophosphorylase / glucosamine-1-phosphate N-acetyltransferase: glmU (GI584_00475).
4) N-Acetyl-alpha-D-glucosamine 1-phosphate <=> UDP-N-acetyl-alpha-D-glucosamine. UTP + N-Acetyl-alpha-D-glucosamine 1-phosphate <=> Diphosphate + UDP-N-acetyl-alpha-D-glucosamine (R00416, EC 2.7.7.23). Catalysed by bifunctional UDP-N-acetylglucosamine pyrophosphorylase / glucosamine-1-phosphate N-acetyltransferase: glmU.

This pathway is Metabolic pathways - Gracilibacillus salitolerans.
KEGG pathway grc01100
